A KEGG organism pathway
Organism: Desulfovibrio sp. 86 (Prokaryotes > Bacteria > Thermodesulfobacteriota > Desulfovibrio)
Genes are placed on KEGG's reference pathway by orthology. The organism may not use every step.
Only part of this genome's gene assignments is listed here.

Reaction sequence 1 (genes listed for only part of it):
1. Cob(II)yrinate a,c diamide => Adenosyl cobyrinate a,c diamide. Reaction R12184.
2. Adenosyl cobyrinate a,c diamide => Adenosyl cobyrinate hexaamide. Adenosyl cobyrinate a,c diamide + 4 L-Glutamine + 4 ATP + 4 H2O <=> Adenosyl cobyrinate hexaamide + 4 L-Glutamate + 4 Orthophosphate + 4 ADP (R05225, EC 6.3.5.10). Catalysed by adenosylcobyric acid synthase: cobQ (DESU86_1288).
3. Adenosyl cobyrinate hexaamide => Adenosyl cobinamide. Reaction R07302.
4. Adenosyl cobinamide => Adenosyl cobinamide phosphate. Adenosyl cobinamide + ATP <=> Adenosyl cobinamide phosphate + ADP (R05221, EC 2.7.1.156). Catalysed by adenosylcobinamide kinase / adenosylcobinamide-phosphate guanylyltransferase: DESU86_2422. Alternatively: Adenosyl cobinamide + GTP <=> Adenosyl cobinamide phosphate + GDP (R06558, EC 2.7.1.156). Catalysed by adenosylcobinamide kinase / adenosylcobinamide-phosphate guanylyltransferase: DESU86_2422.
5. Adenosyl cobinamide phosphate => Adenosine-GDP-cobinamide. Adenosyl cobinamide phosphate + GTP <=> Adenosine-GDP-cobinamide + Diphosphate (R05222, EC 2.7.7.62). Catalysed by adenosylcobinamide kinase / adenosylcobinamide-phosphate guanylyltransferase: DESU86_2422.
6. New starting compound: Dimethylbenzimidazole => N1-(5-Phospho-alpha-D-ribosyl)-5,6-dimethylbenzimidazole. Nicotinate D-ribonucleotide + Dimethylbenzimidazole <=> Nicotinate + N1-(5-Phospho-alpha-D-ribosyl)-5,6-dimethylbenzimidazole + H+ (R04148, EC 2.4.2.21). Catalysed by nicotinate-nucleotide--dimethylbenzimidazole phosphoribosyltransferase: cobT (DESU86_2728).
7. N1-(5-Phospho-alpha-D-ribosyl)-5,6-dimethylbenzimidazole => alpha-Ribazole. Reaction R04594.
8. Adenosine-GDP-cobinamide + alpha-Ribazole => Cobamide coenzyme. Cobamide coenzyme + GMP <=> Adenosine-GDP-cobinamide + alpha-Ribazole (R05223, EC 2.7.8.26). Catalysed by adenosylcobinamide-GDP ribazoletransferase: cobS (DESU86_1418).

Reaction sequence 2 (genes listed for only part of it):
1. Uroporphyrinogen III => Precorrin 2. 2 S-Adenosyl-L-methionine + Uroporphyrinogen III <=> 2 S-Adenosyl-L-homocysteine + Precorrin 2 (R03194, EC 2.1.1.107). Catalysed by uroporphyrinogen III methyltransferase / synthase: hemD (DESU86_1326).
2. Precorrin 2 => Sirohydrochlorin. Reaction R03947.
3. Sirohydrochlorin => Cobalt-sirohydrochlorin. Sirohydrochlorin + Cobalt ion <=> Cobalt-sirohydrochlorin + 2 H+ (R05807, EC 4.99.1.3). Catalysed by sirohydrochlorin cobaltochelatase: cbiKp (DESU86_1682), cbiKc (DESU86_3253).
4. Cobalt-sirohydrochlorin => Cobalt-factor III. Cobalt-sirohydrochlorin + S-Adenosyl-L-methionine <=> Cobalt-factor III + S-Adenosyl-L-homocysteine (R05808, EC 2.1.1.151). Catalysed by precorrin-2/cobalt-factor-2 C20-methyltransferase: DESU86_2768.
5. Cobalt-factor III => Cobalt-precorrin 4. S-Adenosyl-L-methionine + Cobalt-factor III + Reduced acceptor <=> S-Adenosyl-L-homocysteine + Cobalt-precorrin 4 + Acceptor (R11580, EC 2.1.1.272). Catalysed by precorrin-3B C17-methyltransferase / cobalt-factor III methyltransferase: cbiH (DESU86_1104).
6. Cobalt-precorrin 4 => Cobalt-precorrin 5A. Cobalt-precorrin 4 + S-Adenosyl-L-methionine <=> Cobalt-precorrin 5A + S-Adenosyl-L-homocysteine (R05810, EC 2.1.1.271). Catalysed by precorrin-4/cobalt-precorrin-4 C11-methyltransferase: cbiF (DESU86_1064).
7. Cobalt-precorrin 5A => Cobalt-precorrin 5B. Reaction R07772.
8. Cobalt-precorrin 5B => Cobalt-precorrin 6. Cobalt-precorrin 5B + S-Adenosyl-L-methionine <=> Cobalt-precorrin 6 + S-Adenosyl-L-homocysteine (R07773, EC 2.1.1.195). Catalysed by cobalt-precorrin-5B (C1)-methyltransferase: cbiD (DESU86_1062).
9. Cobalt-precorrin 6 => Cobalt-dihydro-precorrin 6. Reaction R05812.
10. Cobalt-dihydro-precorrin 6 => Cobalt-precorrin 7. Reaction R07774.
11. Cobalt-precorrin 7 => Cobalt-precorrin 8. Reaction R07775.
12. Cobalt-precorrin 8 <=> Cobyrinate (R05814, EC 5.4.99.60). Catalysed by precorrin-8X/cobalt-precorrin-8 methylmutase: cobH (DESU86_1605).
13. Cobyrinate => Cob(II)yrinate a,c diamide. Cobyrinate + 2 L-Glutamine + 2 ATP + 2 H2O <=> Cob(II)yrinate a,c diamide + 2 L-Glutamate + 2 ADP + 2 Orthophosphate (R05815, EC 6.3.5.11). Catalysed by cobyrinic acid a,c-diamide synthase: DESU86_1875.

Reaction sequence 3 (genes listed for only part of it):
1. Uroporphyrinogen III => Precorrin 2. Reaction R03194 (hemD), as in step 1 of reaction sequence 2.
2. Precorrin 2 => Precorrin 3A. S-Adenosyl-L-methionine + Precorrin 2 <=> S-Adenosyl-L-homocysteine + Precorrin 3A + H+ (R03948, EC 2.1.1.130). Catalysed by precorrin-2/cobalt-factor-2 C20-methyltransferase: DESU86_2768.
3. Precorrin 3A => Precorrin 3B. Reaction R05217.
4. Precorrin 3B => Precorrin 4. S-Adenosyl-L-methionine + Precorrin 3B <=> S-Adenosyl-L-homocysteine + Precorrin 4 (R05180, EC 2.1.1.131). Catalysed by precorrin-3B C17-methyltransferase / cobalt-factor III methyltransferase: cbiH.
5. Precorrin 4 => Precorrin 5. S-Adenosyl-L-methionine + Precorrin 4 <=> S-Adenosyl-L-homocysteine + Precorrin 5 (R05181, EC 2.1.1.133). Catalysed by precorrin-4/cobalt-precorrin-4 C11-methyltransferase: cbiF.
6. Precorrin 5 => Precorrin 6X. Reaction R05219.
7. Precorrin 6X => Precorrin 6Y. Reaction R05150.
8. Precorrin 6Y => Precorrin 8X. Reaction R05149.
9. Precorrin 8X <=> Hydrogenobyrinate (R05177, EC 5.4.99.61). Catalysed by precorrin-8X/cobalt-precorrin-8 methylmutase: cobH.
10. Hydrogenobyrinate => Hydrogenobyrinate a,c diamide. Hydrogenobyrinate + 2 L-Glutamine + 2 ATP + 2 H2O <=> Hydrogenobyrinate a,c diamide + 2 Orthophosphate + 2 L-Glutamate + 2 ADP (R05224, EC 6.3.5.9). Catalysed by cobyrinic acid a,c-diamide synthase: DESU86_1875.
11. Hydrogenobyrinate a,c diamide => Cob(II)yrinate a,c diamide. Reaction R05227.

Reaction sequence 4 (genes listed for only part of it):
1. L-Glutamate => L-Glutamyl-tRNA(Glu). tRNA(Glu) + L-Glutamate + ATP <=> L-Glutamyl-tRNA(Glu) + Diphosphate + AMP (R05578, EC 6.1.1.17). Catalysed by glutamyl-tRNA synthetase: gluQ (DESU86_0600), gltX (DESU86_1452).
2. L-Glutamyl-tRNA(Glu) => (S)-4-Amino-5-oxopentanoate. L-Glutamyl-tRNA(Glu) + NADPH + H+ <=> (S)-4-Amino-5-oxopentanoate + tRNA(Glu) + NADP+ (R04109, EC 1.2.1.70). Catalysed by glutamyl-tRNA reductase: hemA (DESU86_0170).
3. (S)-4-Amino-5-oxopentanoate => 5-Aminolevulinate. Reaction R02272.
4. 5-Aminolevulinate => Porphobilinogen. 2 5-Aminolevulinate <=> Porphobilinogen + 2 H2O (R00036, EC 4.2.1.24). Catalysed by porphobilinogen synthase: hemB (DESU86_1937).
5. Porphobilinogen => Hydroxymethylbilane. 4 Porphobilinogen + H2O <=> Hydroxymethylbilane + 4 Ammonia (R00084, EC 2.5.1.61). Catalysed by hydroxymethylbilane synthase: hemC (DESU86_0076).
6. Hydroxymethylbilane => Uroporphyrinogen III. Hydroxymethylbilane <=> Uroporphyrinogen III + H2O (R03165, EC 4.2.1.75). Catalysed by uroporphyrinogen III methyltransferase / synthase: hemD.
7. Uroporphyrinogen III => Coproporphyrinogen III. Reaction R03197.
8. Coproporphyrinogen III => Protoporphyrinogen IX. Reaction R03220 or R06895.
9. Protoporphyrinogen IX => Protoporphyrin. Reaction R03222 or R09489 or R12605.
10. Protoporphyrin => Heme. Reaction R00310.

Further reactions:
- Fe-coproporphyrin III => Heme. Fe-coproporphyrin III + 2 S-Adenosyl-L-methionine <=> Heme + 2 CO2 + 2 5'-Deoxyadenosine + 2 L-Methionine (R12002, EC 1.3.98.6). Catalysed by AdoMet-dependent heme synthase: DESU86_1936.
- Fe2+ => Fe3+. Oxygen + 4 Fe2+ + 4 H+ <=> 4 Fe3+ + 2 H2O (R00078, EC 1.16.3.1). Catalysed by bacterioferritin: bfr (DESU86_3287).

This pathway is Porphyrin metabolism - Desulfovibrio sp. 86.
KEGG pathway delf00860
Class: Metabolism > Metabolism of cofactors and vitamins

Modules complete in this genome:
- Cobalamin biosynthesis, cobyrinate a,c-diamide => cobalamin (M00122)
- Heme biosynthesis, archaea, siroheme => heme (M00847)
